Nicotinate and nicotinamide metabolism in an organism or community that the file does not name
Subsystem of Salmonella_4 (cgj-tang/MAMBO_MCMC_run), a genome-scale metabolic model of an organism or community that the file does not name. It holds 15 reactions and 19 genes.
The model file names no subsystems; reactions are grouped by the subsystem or pathway that their identifiers have in BiGG, VMH, KEGG or MetaCyc, so a group may be only a fragment of its pathway.

1. L-aspartate oxidase, EC 1.4.3.16
   O2 + L-Aspartate -> H2O2 + H+ + Iminoaspartate  (cytosol_0)
   Genes: kb|g.1630.peg.43

2. quinolinate synthase, EC 2.5.1.72
   Glycerone-phosphate + Iminoaspartate -> 2 H2O + Phosphate + H+ + Quinolinate  (cytosol_0)
   Genes: kb|g.1630.peg.3847

3. Nicotinate-nucleotide:pyrophosphate phosphoribosyltransferase, EC 2.4.2.19
   2 H+ + PRPP + Quinolinate -> CO2 + PPi + Nicotinate ribonucleotide  (cytosol_0)
   Genes: kb|g.1630.peg.3898

4. ATP:nicotinamide-nucleotide adenylyltransferase, EC 2.7.7.1, 2.7.7.18
   ATP + Nicotinate ribonucleotide <-> PPi + Deamido-NAD  (cytosol_0)
   Genes: kb|g.1630.peg.3876

5. Deamino-NAD+:ammonia ligase (AMP-forming), EC 6.3.1.5, 6.3.5.1
   ATP + NH3 + Deamido-NAD -> NAD + PPi + AMP  (cytosol_0)
   Genes: kb|g.1630.peg.3746

6. Nicotinate D-ribonucleotide phosphohydrolase, EC 3.1.3.5
   H2O + Nicotinate ribonucleotide <-> Phosphate + H+ + Nicotinate D-ribonucleoside  (cytosol_0)
   Genes: (kb|g.1630.peg.1521) or (kb|g.1630.peg.415) or (kb|g.1630.peg.936) or (kb|g.1630.peg.2232)

7. Nicotinate D-ribonucleoside:orthophosphate ribosyltransferase, EC 2.4.2.1
   Phosphate + Nicotinate D-ribonucleoside <-> Niacin + Ribose 1-phosphate  (cytosol_0)
   Genes: kb|g.1630.peg.1594

8. Nicotinate D-ribonucleotide:pyrophosphate phosphoribosyltransferase, EC 2.4.2.11
   PPi + Nicotinate ribonucleotide <-> H+ + PRPP + Niacin  (cytosol_0)
   Genes: (kb|g.1630.peg.4118) or (kb|g.1630.peg.4607)

9. N-Ribosylnicotinamide:orthophosphate ribosyltransferase, EC 2.4.2.1
   Phosphate + N-Ribosylnicotinamide <-> Nicotinamide + Ribose 1-phosphate  (cytosol_0)
   Genes: kb|g.1630.peg.1594

10. Nicotinamide amidohydrolase, EC 3.5.1.19, 3.5.1.4
   H2O + Nicotinamide -> NH3 + Niacin  (cytosol_0)
   Genes: kb|g.1630.peg.3111

11. NADPH:NAD+ oxidoreductase (B-specific), EC 1.6.1.1, 1.6.1.2, 1.6.1.3
   NAD + NADPH <-> NADH + NADP  (cytosol_0)
   Genes: (kb|g.1630.peg.4180) or (kb|g.1630.peg.4669) or (kb|g.1630.peg.2969)

12. ATP:NAD+ 2'-phosphotransferase, EC 2.7.1.23
   ATP + NAD <-> NADP + ADP  (cytosol_0)
   Genes: kb|g.1630.peg.1837

13. Nicotinamide ribonucleotide phosphohydrolase, EC 3.1.3.5
   H2O + Nicotinamide ribonucleotide -> Phosphate + H+ + N-Ribosylnicotinamide  (cytosol_0)
   Genes: (kb|g.1630.peg.2621) or ((kb|g.1630.peg.1521) or (kb|g.1630.peg.415) or (kb|g.1630.peg.936) or (kb|g.1630.peg.2232))

14. ATP:N-ribosylnicotinamide 5'-phosphotransferase, EC 2.7.1.22
   ATP + N-Ribosylnicotinamide <-> ADP + Nicotinamide ribonucleotide  (cytosol_0)
   Genes: kb|g.1630.peg.1026

15. ATP:nicotinamide-nucleotide adenylyltransferase, EC 2.7.7.1, 2.7.7.18
   ATP + Nicotinamide ribonucleotide <-> NAD + PPi  (cytosol_0)
   Genes: kb|g.1630.peg.1026

Genes: kb|g.1630.peg.3847, kb|g.1630.peg.3876, kb|g.1630.peg.3111, kb|g.1630.peg.3746, kb|g.1630.peg.43, kb|g.1630.peg.1521, kb|g.1630.peg.415, kb|g.1630.peg.936, kb|g.1630.peg.2232, kb|g.1630.peg.2621, kb|g.1630.peg.1594, kb|g.1630.peg.1026, kb|g.1630.peg.4118, kb|g.1630.peg.4607, kb|g.1630.peg.4180, kb|g.1630.peg.4669, kb|g.1630.peg.2969, kb|g.1630.peg.3898, kb|g.1630.peg.1837